One subsystem of SRR9219854.asm1 (Gibbons-Lab/2021_microbiome_course_data), a genome-scale metabolic model of an organism or community that the file does not name: 3 reactions and 5 genes.
The model file names no subsystems; reactions are grouped by the subsystem or pathway that their identifiers have in BiGG, VMH, KEGG or MetaCyc, so a group may be only a fragment of its pathway.

1. Dihydrofolate reductase (NAD+), EC 1.5.1.3
   7,8-Dihydrofolate + H+ + NADH -> NAD+ + 5,6,7,8-Tetrahydrofolate  (cytosol)
   Genes: k141_157_115 or k141_252_28

2. Glycine cleavage complex, EC 2.1.2.10
   S Aminomethyldihydrolipoylprotein CH6NS2X + 5,6,7,8-Tetrahydrofolate -> Dihydrolipolprotein H2S2X + 5,10-Methylenetetrahydrofolate + Ammonium  (cytosol)
   Genes: k141_84_42 or (k141_84_41 and k141_84_42)

3. FGFT_1
   N1-(5-Phospho-D-ribosyl)glycinamide + H2O + 5,10-Methenyltetrahydrofolate -> N2-Formyl-N1-(5-phospho-D-ribosyl)glycinamide + 2 H+ + 5,6,7,8-Tetrahydrofolate  (cytosol)
   Genes: k141_34_13

Subsystem: One carbon pool by folate